AGORA2 Mycobacterium abscessus M24: Citric acid cycle
Organism: Mycobacterium abscessus M24
23 reactions and 28 genes.
Reactions are grouped by the subsystem they have in other AGORA2 strains.

- Citrate <=> cis-Aconitate + Water in the cytoplasm. aconitase (half-reaction A, Citrate hydro-lyase) (EC 4.2.1.3), encoded by UUG_RS16195 and UUG_RS16195.
- cis-Aconitate + Water <=> Isocitrate in the cytoplasm. aconitase (half-reaction B, Isocitrate hydro-lyase) (EC 4.2.1.3), encoded by UUG_RS16195 and UUG_RS16195.
- Isocitrate + Nicotinamide adenine dinucleotide phosphate => 2-Oxoglutarate + Carbon dioxide + Nicotinamide adenine dinucleotide phosphate - reduced in the cytoplasm. Isocitrate Dehydrogenase (NADP) (EC 1.1.1.42), encoded by 1162284.3.352_10.peg or 1162284.3.352_10.peg.
- Carbon dioxide + Reduced ferredoxin + Succinyl-CoA <=> 2-Oxoglutarate + Coenzyme A + Oxidized ferredoxin + proton in the cytoplasm. 2-oxoglutarate synthase (rev) (EC 1.2.7.3), encoded by 1162284.3.2327_14.peg or 1162284.3.2328_15.peg.
- 2-Oxoglutarate + proton + Thiamine diphosphate => 3-Carboxy-1-hydroxypropyl-ThPP + Carbon dioxide in the cytoplasm. 2-oxoglutarate dehydrogenase (EC 1.2.4.2), encoded by 1162284.3.3614_12_11.peg or 1162284.3.3614_12_11.peg.
- 3-Carboxy-1-hydroxypropyl-ThPP + lipoamide <=> S-Succinyldihydrolipoamide + Thiamine diphosphate in the cytoplasm. 3-Carboxy-1-hydroxypropyl-ThPP:lipoamide (EC 1.2.4.2), encoded by 1162284.3.3614_12_11.peg or 1162284.3.3614_12_11.peg.
- Isocitrate => glyoxylate + Succinate in the cytoplasm. Isocitrate lyase (EC 4.1.3.1), encoded by 1162284.3.1155_41.peg.
- Flavin adenine dinucleotide oxidized + Succinate => Flavin adenine dinucleotide reduced + Fumarate in the cytoplasm. succinate dehydrogenase, encoded by UUG_RS15010 or UUG_RS15015 or ((UUG_RS25310 or UUG_RS15020) and unknown gene and (UUG_RS15025 or UUG_RS25315)).
- Fumarate + Menaquinol 8 => Menaquinone 8 + Succinate in the cytoplasm. fumarate reductase (EC 1.3.99.1), encoded by 1162284.3.361_23.peg or 1162284.3.362_22.peg or 1162284.3.940_23.peg or 1162284.3.941_22.peg.
- L-malate + Menaquinone 8 => Menaquinol 8 + Oxaloacetate in the cytoplasm. Malate dehydrogenase (menaquinone 8 as acceptor) (EC 1.1.5.4), encoded by 1162284.3.2509_40.peg or 1162284.3.802_40.peg.
- Citrate + Coenzyme A + proton <=> Acetyl-CoA + Water + Oxaloacetate in the cytoplasm. Oxaloacetate synthase, reversible (EC 2.3.3.1, 2.3.3.3, 4.1.3.7), encoded by 1162284.3.3584.peg or 1162284.3.4533.peg.
- ATP + Oxaloacetate <=> ADP + Carbon dioxide + Phosphoenolpyruvate in the cytoplasm. phosphoenolpyruvate carboxykinase (EC 4.1.1.49), no gene assigned.
- Menaquinone 8 + Succinate => Fumarate + Menaquinol 8 in the cytoplasm. succinate dehydrogenase (irreversible) (menaquinone8), encoded by 1162284.3.363_33.peg or 1162284.3.364_29.peg.
- 2-Demethylmenaquinol 8 + Fumarate => 2-Demethylmenaquinone 8 + Succinate in the cytoplasm. fumarate reductase (EC 1.3.99.1), encoded by 1162284.3.361_23.peg or 1162284.3.362_22.peg or 1162284.3.940_23.peg or 1162284.3.941_22.peg.
- Ubiquinone-8 + Succinate => Fumarate + Ubiquinol-8 in the cytoplasm. succinate dehydrogenase (irreversible) (EC 1.3.5.2), encoded by 1162284.3.363_33.peg or 1162284.3.364_29.peg.
- Fumarate + Ubiquinol-8 => Ubiquinone-8 + Succinate in the cytoplasm. fumarate reductase (EC 1.3.99.1), no gene assigned.
- ATP + Coenzyme A + Succinate <=> ADP + hydrogenphosphate + Succinyl-CoA in the cytoplasm. succinyl-CoA synthetase (ADP-forming) (EC 6.2.1.5), encoded by 1162284.3.1817_20.peg or 1162284.3.1818_21.peg.
- dihydrolipoamide + Succinyl-CoA => S-Succinyldihydrolipoamide + Coenzyme A in the cytoplasm. succinyl-CoA:enzyme N6-(dihydrolipoyl)lysine S-succinyltransferase, irreversible, encoded by 1162284.3.3614_12_11.peg or 1162284.3.3614_12_11.peg.
- Fumarate + Water <=> L-malate in the cytoplasm. Fumarase (EC 4.2.1.2), encoded by 1162284.3.3725_36.peg.
- Flavin adenine dinucleotide oxidized + L-malate => Flavin adenine dinucleotide reduced + Oxaloacetate in the cytoplasm. (S)-Malate:FAD oxidoreductase, irreversible, encoded by UUG_RS15945 or UUG_RS19930.
- L-malate + Ubiquinone-8 => Oxaloacetate + Ubiquinol-8 in the cytoplasm. Malate dehydrogenase (ubiquinone 8 as acceptor) (EC 1.1.5.4), encoded by 1162284.3.2509_40.peg or 1162284.3.802_40.peg.
- L-malate + Nicotinamide adenine dinucleotide => Carbon dioxide + Nicotinamide adenine dinucleotide - reduced + Pyruvate in the cytoplasm. malic enzyme (NAD) (EC 1.1.1.38), encoded by UUG_RS07595.
- Flavin adenine dinucleotide reduced + Ubiquinone-8 <=> Flavin adenine dinucleotide oxidized + Ubiquinol-8 in the cytoplasm. succinate dehyrdogenase (EC 1.3.99.1), encoded by ((UUG_RS25310 or UUG_RS15020) and (UUG_RS15025 or UUG_RS25315)) or UUG_RS15010 or UUG_RS15015.